A KEGG organism pathway
Organism: Pampinifervens diazotrophicum (Prokaryotes > Bacteria > Aquificota > Pampinifervens)
The steps and any description are KEGG's general ones. This genome's genes are matched to them by orthology.
Only part of this genome's gene assignments is listed here.

Reaction sequence 1:
1. Pyruvate => (S)-2-Acetolactate. (S)-2-Acetolactate + CO2 <=> 2 Pyruvate (R00226, EC 2.2.1.6). Catalysed by acetolactate synthase I/III small subunit: ilvN (IAE16_06085).
2. (S)-2-Acetolactate <=> 3-Hydroxy-3-methyl-2-oxobutanoic acid (R05071, EC 1.1.1.86). Catalysed by ketol-acid reductoisomerase: ilvC (IAE16_00395).
3. 3-Hydroxy-3-methyl-2-oxobutanoic acid => (R)-2,3-Dihydroxy-3-methylbutanoate. (R)-2,3-Dihydroxy-3-methylbutanoate + NADP+ <=> 3-Hydroxy-3-methyl-2-oxobutanoic acid + NADPH + H+ (R04440, EC 1.1.1.86). Catalysed by ketol-acid reductoisomerase: ilvC.
* Alternative to steps 2-3: (S)-2-Acetolactate => (R)-2,3-Dihydroxy-3-methylbutanoate. (R)-2,3-Dihydroxy-3-methylbutanoate + NADP+ <=> (S)-2-Acetolactate + NADPH + H+ (R04439, EC 1.1.1.86). Catalysed by ketol-acid reductoisomerase: ilvC.
4. (R)-2,3-Dihydroxy-3-methylbutanoate => 3-Methyl-2-oxobutanoic acid. (R)-2,3-Dihydroxy-3-methylbutanoate <=> 3-Methyl-2-oxobutanoic acid + H2O (R04441, EC 4.2.1.9). Catalysed by dihydroxy-acid dehydratase: ilvD (IAE16_00945).
5. 3-Methyl-2-oxobutanoic acid <=> L-Valine. L-Valine + 2-Oxoglutarate <=> 3-Methyl-2-oxobutanoic acid + L-Glutamate (R01214, EC 2.6.1.42). Catalysed by branched-chain amino acid aminotransferase: ilvE (IAE16_02430).
6. New starting compound: 2-Oxobutanoate => (S)-2-Aceto-2-hydroxybutanoate. Pyruvate + 2-Oxobutanoate <=> (S)-2-Aceto-2-hydroxybutanoate + CO2 (R08648, EC 2.2.1.6). Catalysed by acetolactate synthase I/III small subunit: ilvN.
7. (S)-2-Aceto-2-hydroxybutanoate <=> (R)-3-Hydroxy-3-methyl-2-oxopentanoate (R05069, EC 1.1.1.86). Catalysed by ketol-acid reductoisomerase: ilvC.
8. (R)-3-Hydroxy-3-methyl-2-oxopentanoate => (R)-2,3-Dihydroxy-3-methylpentanoate. (R)-2,3-Dihydroxy-3-methylpentanoate + NADP+ <=> (R)-3-Hydroxy-3-methyl-2-oxopentanoate + NADPH + H+ (R05068, EC 1.1.1.86). Catalysed by ketol-acid reductoisomerase: ilvC.
9. (R)-2,3-Dihydroxy-3-methylpentanoate => (S)-3-Methyl-2-oxopentanoic acid. (R)-2,3-Dihydroxy-3-methylpentanoate <=> (S)-3-Methyl-2-oxopentanoic acid + H2O (R05070, EC 4.2.1.9). Catalysed by dihydroxy-acid dehydratase: ilvD.
10. (S)-3-Methyl-2-oxopentanoic acid <=> L-Isoleucine. L-Isoleucine + 2-Oxoglutarate <=> (S)-3-Methyl-2-oxopentanoic acid + L-Glutamate (R02199, EC 2.6.1.42). Catalysed by branched-chain amino acid aminotransferase: ilvE.

Reaction sequence 2 (genes listed for only part of it):
1. L-Aspartate => 4-Phospho-L-aspartate. ATP + L-Aspartate <=> ADP + 4-Phospho-L-aspartate (R00480, EC 2.7.2.4). Catalysed by aspartate kinase: IAE16_09470.
2. 4-Phospho-L-aspartate => L-Aspartate 4-semialdehyde. L-Aspartate 4-semialdehyde + Orthophosphate + NADP+ <=> 4-Phospho-L-aspartate + NADPH + H+ (R02291, EC 1.2.1.11). Catalysed by aspartate-semialdehyde dehydrogenase: asd (IAE16_04820).
3. L-Aspartate 4-semialdehyde => (2S,4S)-4-Hydroxy-2,3,4,5-tetrahydrodipicolinate. L-Aspartate 4-semialdehyde + Pyruvate <=> (2S,4S)-4-Hydroxy-2,3,4,5-tetrahydrodipicolinate + H2O (R10147, EC 4.3.3.7). Catalysed by 4-hydroxy-tetrahydrodipicolinate synthase: dapA (IAE16_09415).
4. (2S,4S)-4-Hydroxy-2,3,4,5-tetrahydrodipicolinate => 2,3,4,5-Tetrahydrodipicolinate. 2,3,4,5-Tetrahydrodipicolinate + NAD+ + H2O <=> (2S,4S)-4-Hydroxy-2,3,4,5-tetrahydrodipicolinate + NADH + H+ (R04198, EC 1.17.1.8). Catalysed by 4-hydroxy-tetrahydrodipicolinate reductase: dapB (IAE16_05915). Alternatively: 2,3,4,5-Tetrahydrodipicolinate + NADP+ + H2O <=> (2S,4S)-4-Hydroxy-2,3,4,5-tetrahydrodipicolinate + NADPH + H+ (R04199, EC 1.17.1.8). Catalysed by 4-hydroxy-tetrahydrodipicolinate reductase: dapB.
5. 2,3,4,5-Tetrahydrodipicolinate => LL-2,6-Diaminoheptanedioate. Reaction R07613.
6. LL-2,6-Diaminoheptanedioate <=> meso-2,6-Diaminoheptanedioate (R02735, EC 5.1.1.7). Catalysed by diaminopimelate epimerase: dapF (IAE16_09235).
7. meso-2,6-Diaminoheptanedioate => L-Lysine. meso-2,6-Diaminoheptanedioate <=> L-Lysine + CO2 (R00451, EC 4.1.1.20). Catalysed by diaminopimelate decarboxylase: lysA (IAE16_08855).

Reaction sequence 3 (genes listed for only part of it):
1. D-Fructose 6-phosphate + D-Glyceraldehyde 3-phosphate <=> D-Erythrose 4-phosphate + D-Xylulose 5-phosphate (R01067, EC 2.2.1.1). Catalysed by transketolase: tkt (IAE16_05405).
2. D-Erythrose 4-phosphate + D-Fructose 6-phosphate <=> Sedoheptulose 7-phosphate + D-Glyceraldehyde 3-phosphate. Sedoheptulose 7-phosphate + D-Glyceraldehyde 3-phosphate <=> D-Erythrose 4-phosphate + D-Fructose 6-phosphate (R08575, EC 2.2.1.2). Catalysed by transaldolase: fsa (IAE16_01870).
3. Sedoheptulose 7-phosphate + D-Glyceraldehyde 3-phosphate <=> D-Ribose 5-phosphate + D-Xylulose 5-phosphate (R01641, EC 2.2.1.1). Catalysed by transketolase: tkt.
4. D-Xylulose 5-phosphate <=> D-Ribulose 5-phosphate. Reaction R01529.
5. D-Ribulose 5-phosphate <=> D-Ribose 5-phosphate. D-Ribose 5-phosphate <=> D-Ribulose 5-phosphate (R01056, EC 5.3.1.6). Catalysed by ribose 5-phosphate isomerase B: rpiB (IAE16_03820).

Reaction sequence 4 (genes listed for only part of it):
1. Chorismate => Anthranilate. Chorismate + Ammonia <=> Anthranilate + Pyruvate + H2O (R00985, EC 4.1.3.27). Catalysed by anthranilate synthase component I: trpE (IAE16_09255). Alternatively: Chorismate + L-Glutamine <=> Anthranilate + Pyruvate + L-Glutamate (R00986, EC 4.1.3.27). Catalysed by anthranilate synthase component I: trpE.
2. Anthranilate => N-(5-Phospho-D-ribosyl)anthranilate. Reaction R01073.
3. N-(5-Phospho-D-ribosyl)anthranilate => 1-(2-Carboxyphenylamino)-1-deoxy-D-ribulose 5-phosphate. Reaction R03509.
4. 1-(2-Carboxyphenylamino)-1-deoxy-D-ribulose 5-phosphate => Indoleglycerol phosphate. Reaction R03508.
5. Indoleglycerol phosphate => L-Tryptophan. L-Serine + Indoleglycerol phosphate <=> L-Tryptophan + D-Glyceraldehyde 3-phosphate + H2O (R02722, EC 4.2.1.20). Catalysed by tryptophan synthase alpha chain: trpA (IAE16_02000); tryptophan synthase beta chain: IAE16_02890.

Reaction sequence 5 (genes listed for only part of it):
1. L-Glutamate => N-Acetyl-L-glutamate. Reaction R00259.
2. N-Acetyl-L-glutamate => N-Acetyl-L-glutamate 5-phosphate. ATP + N-Acetyl-L-glutamate <=> ADP + N-Acetyl-L-glutamate 5-phosphate (R02649, EC 2.7.2.8). Catalysed by acetylglutamate kinase: argB (IAE16_00200).
3. N-Acetyl-L-glutamate 5-phosphate => N-Acetyl-L-glutamate 5-semialdehyde. N-Acetyl-L-glutamate 5-semialdehyde + Orthophosphate + NADP+ <=> N-Acetyl-L-glutamate 5-phosphate + NADPH + H+ (R03443, EC 1.2.1.38). Catalysed by N-acetyl-gamma-glutamyl-phosphate reductase: argC (IAE16_02220).
4. N-Acetyl-L-glutamate 5-semialdehyde => N-Acetylornithine. N-Acetylornithine + 2-Oxoglutarate <=> N-Acetyl-L-glutamate 5-semialdehyde + L-Glutamate (R02283, EC 2.6.1.11). Catalysed by acetylornithine/N-succinyldiaminopimelate aminotransferase: IAE16_04585.
5. N-Acetylornithine => L-Ornithine. Reaction R00669 or R02282.

Reaction sequence 6 (genes listed for only part of it):
1. 5-Phospho-alpha-D-ribose 1-diphosphate => 1-(5-Phospho-D-ribosyl)-ATP. 1-(5-Phospho-D-ribosyl)-ATP + Diphosphate <=> ATP + 5-Phospho-alpha-D-ribose 1-diphosphate (R01071, EC 2.4.2.17). Catalysed by ATP phosphoribosyltransferase: hisG (IAE16_09535).
2. 1-(5-Phospho-D-ribosyl)-ATP => Phosphoribosyl-AMP. 1-(5-Phospho-D-ribosyl)-ATP + H2O <=> Phosphoribosyl-AMP + Diphosphate (R04035, EC 3.6.1.31). Catalysed by phosphoribosyl-AMP cyclohydrolase / phosphoribosyl-ATP pyrophosphohydrolase: hisIE (IAE16_04115).
3. Phosphoribosyl-AMP => 5-(5-Phospho-D-ribosylaminoformimino)-1-(5-phosphoribosyl)-imidazole-4-carboxamide. Phosphoribosyl-AMP + H2O <=> 5-(5-Phospho-D-ribosylaminoformimino)-1-(5-phosphoribosyl)-imidazole-4-carboxamide (R04037, EC 3.5.4.19). Catalysed by phosphoribosyl-AMP cyclohydrolase / phosphoribosyl-ATP pyrophosphohydrolase: hisIE.
4. 5-(5-Phospho-D-ribosylaminoformimino)-1-(5-phosphoribosyl)-imidazole-4-carboxamide => N-(5'-Phospho-D-1'-ribulosylformimino)-5-amino-1-(5''-phospho-D-ribosyl)-4-imidazolecarboxamide. Reaction R04640.
5. N-(5'-Phospho-D-1'-ribulosylformimino)-5-amino-1-(5''-phospho-D-ribosyl)-4-imidazolecarboxamide => D-erythro-1-(Imidazol-4-yl)glycerol 3-phosphate. N-(5'-Phospho-D-1'-ribulosylformimino)-5-amino-1-(5''-phospho-D-ribosyl)-4-imidazolecarboxamide + L-Glutamine <=> D-erythro-1-(Imidazol-4-yl)glycerol 3-phosphate + 1-(5'-Phosphoribosyl)-5-amino-4-imidazolecarboxamide + L-Glutamate (R04558, EC 4.3.2.10). Catalysed by imidazole glycerol-phosphate synthase subunit HisF: hisF (IAE16_09165); imidazole glycerol-phosphate synthase subunit HisH: hisH (IAE16_07305).
6. D-erythro-1-(Imidazol-4-yl)glycerol 3-phosphate => 3-(Imidazol-4-yl)-2-oxopropyl phosphate. Reaction R03457.
7. 3-(Imidazol-4-yl)-2-oxopropyl phosphate => L-Histidinol phosphate. L-Histidinol phosphate + 2-Oxoglutarate <=> 3-(Imidazol-4-yl)-2-oxopropyl phosphate + L-Glutamate (R03243, EC 2.6.1.9). Catalysed by histidinol-phosphate aminotransferase: hisC (IAE16_06415).
8. L-Histidinol phosphate => L-Histidinol. Reaction R03013.
9. L-Histidinol => L-Histidinal. L-Histidinol + NAD+ <=> L-Histidinal + NADH + H+ (R03012, EC 1.1.1.23). Catalysed by histidinol dehydrogenase: hisD (IAE16_07810).
10. L-Histidinal => L-Histidine. L-Histidinal + H2O + NAD+ <=> L-Histidine + NADH + H+ (R01163, EC 1.1.1.23). Catalysed by histidinol dehydrogenase: hisD.

Reaction sequence 7 (genes listed for only part of it):
1. Phosphoenolpyruvate + D-Erythrose 4-phosphate => 2-Dehydro-3-deoxy-D-arabino-heptonate 7-phosphate. Reaction R01826.
2. 2-Dehydro-3-deoxy-D-arabino-heptonate 7-phosphate => 3-Dehydroquinate. Reaction R03083.
3. 3-Dehydroquinate => 3-Dehydroshikimate. 3-Dehydroquinate <=> 3-Dehydroshikimate + H2O (R03084, EC 4.2.1.10). Catalysed by 3-dehydroquinate dehydratase I: aroD (IAE16_06990).
4. 3-Dehydroshikimate => Shikimate. Reaction R02413.
5. Shikimate => Shikimate 3-phosphate. ATP + Shikimate <=> ADP + Shikimate 3-phosphate (R02412, EC 2.7.1.71). Catalysed by shikimate kinase: IAE16_08945.
6. Shikimate 3-phosphate => 5-O-(1-Carboxyvinyl)-3-phosphoshikimate. Phosphoenolpyruvate + Shikimate 3-phosphate <=> Orthophosphate + 5-O-(1-Carboxyvinyl)-3-phosphoshikimate (R03460, EC 2.5.1.19). Catalysed by 3-phosphoshikimate 1-carboxyvinyltransferase: aroA (IAE16_02760).
7. 5-O-(1-Carboxyvinyl)-3-phosphoshikimate => Chorismate. 5-O-(1-Carboxyvinyl)-3-phosphoshikimate <=> Chorismate + Orthophosphate (R01714, EC 4.2.3.5). Catalysed by chorismate synthase: aroC (IAE16_06880).

Reaction sequence 8 (genes listed for only part of it):
1. L-Aspartate => 4-Phospho-L-aspartate. Reaction R00480 (IAE16_09470), as in step 1 of reaction sequence 2.
2. 4-Phospho-L-aspartate => L-Aspartate 4-semialdehyde. Reaction R02291 (asd), as in step 2 of reaction sequence 2.
3. L-Aspartate 4-semialdehyde => L-Homoserine. Reaction R01773 or R01775.
4. L-Homoserine => O-Phospho-L-homoserine. ATP + L-Homoserine <=> ADP + O-Phospho-L-homoserine (R01771, EC 2.7.1.39). Catalysed by homoserine kinase: thrB (IAE16_00755).
5. O-Phospho-L-homoserine => L-Threonine. O-Phospho-L-homoserine + H2O <=> L-Threonine + Orthophosphate (R01466, EC 4.2.3.1). Catalysed by threonine synthase: thrC (IAE16_04770), thrC (IAE16_06635).

Reaction sequence 9 (genes listed for only part of it):
1. Pyruvate => (R)-2-Methylmalate. Reaction R07399.
2. (R)-2-Methylmalate => 2-Methylmaleate. (R)-2-Methylmalate <=> 2-Methylmaleate + H2O (R03896, EC 4.2.1.35). Catalysed by 3-isopropylmalate/(R)-2-methylmalate dehydratase large subunit: leuC (IAE16_02455); 3-isopropylmalate/(R)-2-methylmalate dehydratase small subunit: leuD (IAE16_05295).
3. 2-Methylmaleate => D-erythro-3-Methylmalate. 2-Methylmaleate + H2O <=> D-erythro-3-Methylmalate (R03898, EC 4.2.1.35). Catalysed by 3-isopropylmalate/(R)-2-methylmalate dehydratase large subunit: leuC; 3-isopropylmalate/(R)-2-methylmalate dehydratase small subunit: leuD.
4. D-erythro-3-Methylmalate => 2-Oxobutanoate. 2-Oxobutanoate + CO2 + NADH + H+ <=> D-erythro-3-Methylmalate + NAD+ (R00994, EC 1.1.1.85). Catalysed by 3-isopropylmalate dehydrogenase: leuB (IAE16_01385).

Reaction sequence 10 (genes listed for only part of it):
1. L-Glutamate => L-Glutamyl 5-phosphate. ATP + L-Glutamate <=> ADP + L-Glutamyl 5-phosphate (R00239, EC 2.7.2.11). Catalysed by glutamate 5-kinase: proB (IAE16_06130).
2. L-Glutamyl 5-phosphate => L-Glutamate 5-semialdehyde. Reaction R03313.
3. L-Glutamate 5-semialdehyde => (S)-1-Pyrroline-5-carboxylate. L-Glutamate 5-semialdehyde <=> (S)-1-Pyrroline-5-carboxylate + H2O (R03314). Non-enzymatic.
4. (S)-1-Pyrroline-5-carboxylate => L-Proline. L-Proline + NADP+ <=> (S)-1-Pyrroline-5-carboxylate + NADPH + H+ (R01251, EC 1.5.1.2). Catalysed by pyrroline-5-carboxylate reductase: proC (IAE16_05685).

Reaction sequence 11 (genes listed for only part of it):
1. Carbamoyl phosphate + L-Ornithine => L-Citrulline. Carbamoyl phosphate + L-Ornithine <=> Orthophosphate + L-Citrulline (R01398, EC 2.1.3.3). Catalysed by ornithine carbamoyltransferase: argF (IAE16_02855).
2. L-Citrulline + L-Aspartate => N-(L-Arginino)succinate. Reaction R01954.
3. N-(L-Arginino)succinate => L-Arginine + Fumarate. N-(L-Arginino)succinate <=> Fumarate + L-Arginine (R01086, EC 4.3.2.1). Catalysed by argininosuccinate lyase: argH (IAE16_01130).

Further reactions:
* N-Succinyl-2-L-amino-6-oxoheptanedioate => N-Succinyl-LL-2,6-diaminoheptanedioate. N-Succinyl-LL-2,6-diaminoheptanedioate + 2-Oxoglutarate <=> N-Succinyl-2-L-amino-6-oxoheptanedioate + L-Glutamate (R04475, EC 2.6.1.17). Catalysed by acetylornithine/N-succinyldiaminopimelate aminotransferase: IAE16_04585.
* L-Homocysteine => L-Methionine. 5-Methyltetrahydropteroyltri-L-glutamate + L-Homocysteine <=> Tetrahydropteroyltri-L-glutamate + L-Methionine (R04405, EC 2.1.1.14). Catalysed by 5-methyltetrahydropteroyltriglutamate--homocysteine methyltransferase: metE (IAE16_05410).
* Glycerone phosphate <=> D-Glyceraldehyde 3-phosphate. D-Glyceraldehyde 3-phosphate <=> Glycerone phosphate (R01015, EC 5.3.1.1). Catalysed by triosephosphate isomerase (TIM): tpiA (IAE16_03745).
* D-Glyceraldehyde 3-phosphate <=> 3-Phospho-D-glyceroyl phosphate. D-Glyceraldehyde 3-phosphate + Orthophosphate + NAD+ <=> 3-Phospho-D-glyceroyl phosphate + NADH + H+ (R01061, EC 1.2.1.12). Catalysed by glyceraldehyde 3-phosphate dehydrogenase (phosphorylating): gap (IAE16_09265).
* 2-Phospho-D-glycerate <=> Phosphoenolpyruvate. 2-Phospho-D-glycerate <=> Phosphoenolpyruvate + H2O (R00658, EC 4.2.1.11). Catalysed by enolase 1/2/3: eno (IAE16_04365).
* D-Fructose 1,6-bisphosphate <=> D-Glyceraldehyde 3-phosphate. D-Fructose 1,6-bisphosphate <=> Glycerone phosphate + D-Glyceraldehyde 3-phosphate (R01068, EC 4.1.2.13). Catalysed by fructose 1,6-bisphosphate aldolase/phosphatase: fbp (IAE16_09125); fructose-bisphosphate aldolase / 2-amino-3,7-dideoxy-D-threo-hept-6-ulosonate synthase: IAE16_05120.
* 3-Phospho-D-glycerate <=> 3-Phosphonooxypyruvate. 3-Phospho-D-glycerate + NAD+ <=> 3-Phosphonooxypyruvate + NADH + H+ (R01513, EC 1.1.1.95). Catalysed by D-3-phosphoglycerate dehydrogenase / 2-oxoglutarate reductase: serA (IAE16_09730).
* Chorismate <=> Prephenate (R01715, EC 5.4.99.5). Catalysed by chorismate mutase / prephenate dehydratase: pheA (IAE16_00960).
* Prephenate => Phenylpyruvate. Prephenate <=> Phenylpyruvate + H2O + CO2 (R01373, EC 4.2.1.51). Catalysed by chorismate mutase / prephenate dehydratase: pheA.
* Phenylpyruvate => L-Phenylalanine. L-Phenylalanine + 2-Oxoglutarate <=> Phenylpyruvate + L-Glutamate (R00694, EC 2.6.1.1, 2.6.1.9). Catalysed by aspartate aminotransferase: IAE16_07530; histidinol-phosphate aminotransferase: hisC.
* 3-(4-Hydroxyphenyl)pyruvate => L-Tyrosine. L-Tyrosine + 2-Oxoglutarate <=> 3-(4-Hydroxyphenyl)pyruvate + L-Glutamate (R00734, EC 2.6.1.1, 2.6.1.9). Catalysed by aspartate aminotransferase: IAE16_07530; histidinol-phosphate aminotransferase: hisC.
* L-Arogenate => L-Phenylalanine. L-Arogenate <=> L-Phenylalanine + H2O + CO2 (R00691, EC 4.2.1.51). Catalysed by chorismate mutase / prephenate dehydratase: pheA.
* D-Ribose 5-phosphate => 5-Phospho-alpha-D-ribose 1-diphosphate. ATP + D-Ribose 5-phosphate <=> AMP + 5-Phospho-alpha-D-ribose 1-diphosphate (R01049, EC 2.7.6.1). Catalysed by ribose-phosphate pyrophosphokinase: IAE16_04435.
* Pyruvate => Oxaloacetate. ATP + Pyruvate + HCO3- <=> ADP + Orthophosphate + Oxaloacetate (R00344, EC 6.4.1.1). Catalysed by pyruvate carboxylase subunit B: oadA (IAE16_04490).
* 3-Methyl-2-oxobutanoic acid => alpha-Isopropylmalate. alpha-Isopropylmalate + CoA <=> Acetyl-CoA + 3-Methyl-2-oxobutanoic acid + H2O (R01213, EC 2.3.3.13). Catalysed by 2-isopropylmalate synthase: leuA (IAE16_03565), cimA (IAE16_04280).
* alpha-Isopropylmalate => (2R,3S)-3-Isopropylmalate. (2R,3S)-3-Isopropylmalate <=> alpha-Isopropylmalate (R10170, EC 4.2.1.33). Catalysed by 3-isopropylmalate/(R)-2-methylmalate dehydratase large subunit: leuC; 3-isopropylmalate/(R)-2-methylmalate dehydratase small subunit: leuD.
* (2R,3S)-3-Isopropylmalate => 4-Methyl-2-oxopentanoate. (2R,3S)-3-Isopropylmalate + NAD+ <=> 4-Methyl-2-oxopentanoate + CO2 + NADH + H+ (R10052, EC 1.1.1.85). Catalysed by 3-isopropylmalate dehydrogenase: leuB.
* L-Aspartate <=> Oxaloacetate. L-Aspartate + 2-Oxoglutarate <=> Oxaloacetate + L-Glutamate (R00355, EC 2.6.1.1). Catalysed by aspartate aminotransferase: IAE16_07530.
* L-Aspartate => L-Asparagine. ATP + L-Aspartate + L-Glutamine + H2O <=> AMP + Diphosphate + L-Asparagine + L-Glutamate (R00578, EC 6.3.5.4). Catalysed by asparagine synthase (glutamine-hydrolysing): asnB (IAE16_07835).
* L-Glutamate => L-Glutamine. ATP + L-Glutamate + Ammonia <=> ADP + Orthophosphate + L-Glutamine (R00253, EC 6.3.1.2). Catalysed by glutamine synthetase: glnA (IAE16_07610).
* L-Glutamine => L-Glutamate. 2 L-Glutamate + NADP+ <=> L-Glutamine + 2-Oxoglutarate + NADPH + H+ (R00114, EC 1.4.1.13). Catalysed by glutamate synthase (NADPH) large chain: gltB (IAE16_04215); glutamate synthase (NADPH) small chain: gltA (IAE16_08055).
* (S)-1-Pyrroline-5-carboxylate => L-Proline. L-Proline + NAD+ <=> (S)-1-Pyrroline-5-carboxylate + NADH + H+ (R01248, EC 1.5.1.2). Catalysed by pyrroline-5-carboxylate reductase: proC.
* O-Acetyl-L-serine => S-Sulfo-L-cysteine. O-Acetyl-L-serine + Thiosulfate <=> S-Sulfo-L-cysteine + Acetate (R03132, EC 2.5.1.144). Catalysed by S-sulfo-L-cysteine synthase (O-acetyl-L-serine-dependent): cysM (IAE16_08005).
* L-Histidinol => L-Histidine. L-Histidinol + 2 NAD+ + H2O <=> L-Histidine + 2 NADH + 2 H+ (R01158, EC 1.1.1.23). Catalysed by histidinol dehydrogenase: hisD.
* L-Leucine <=> 4-Methyl-2-oxopentanoate. L-Leucine + 2-Oxoglutarate <=> 4-Methyl-2-oxopentanoate + L-Glutamate (R01090, EC 2.6.1.42). Catalysed by branched-chain amino acid aminotransferase: ilvE.

Name of this pathway: Biosynthesis of amino acids - Pampinifervens diazotrophicum
KEGG pathway pdiz01230
Class: Pathway map

Modules complete in this genome:
* Lysine biosynthesis, DAP aminotransferase pathway, aspartate => lysine (M00527)
* Valine/isoleucine biosynthesis, pyruvate => valine / 2-oxobutanoate => isoleucine (M00019)
* Tryptophan biosynthesis, chorismate => tryptophan (M00023)
* Ornithine biosynthesis, glutamate => ornithine (M00028)
* PRPP biosynthesis, ribose-5P => PRPP (M00005)
* Pentose phosphate pathway, non-oxidative phase, fructose-6P => ribose-5P (M00007)
* Leucine biosynthesis, 2-oxoisovalerate => 2-oxoisocaproate (M00432)
